Pantothenate and CoA biosynthesis - Corynebacterium diphtheriae HC02
KEGG pathway cde00770
Organism: Corynebacterium diphtheriae HC02 (Prokaryotes > Bacteria > Actinomycetota > Corynebacterium)
The steps and any description are KEGG's general ones. This genome's genes are matched to them by orthology.
Class: Metabolism > Metabolism of cofactors and vitamins

[Coenzyme A biosynthesis, pantothenate => CoA (module M00120, complete in this genome)]
1) Pantothenate => D-4'-Phosphopantothenate. ATP + Pantothenate <=> ADP + D-4'-Phosphopantothenate (R03018, EC 2.7.1.33). Catalysed by type I pantothenate kinase: coaA (CDHC02_0837).
2) D-4'-Phosphopantothenate => (R)-4'-Phosphopantothenoyl-L-cysteine. CTP + D-4'-Phosphopantothenate + L-Cysteine <=> CMP + Diphosphate + (R)-4'-Phosphopantothenoyl-L-cysteine (R04231, EC 6.3.2.5). Catalysed by phosphopantothenoylcysteine decarboxylase / phosphopantothenate---cysteine ligase: dfp (CDHC02_1232).
3) (R)-4'-Phosphopantothenoyl-L-cysteine => Pantetheine 4'-phosphate. (R)-4'-Phosphopantothenoyl-L-cysteine <=> Pantetheine 4'-phosphate + CO2 (R03269, EC 4.1.1.36). Catalysed by phosphopantothenoylcysteine decarboxylase / phosphopantothenate---cysteine ligase: dfp.
4) Pantetheine 4'-phosphate <=> Dephospho-CoA. ATP + Pantetheine 4'-phosphate <=> Diphosphate + Dephospho-CoA (R03035, EC 2.7.7.3). Catalysed by pantetheine-phosphate adenylyltransferase: coaD (CDHC02_1049).
5) Dephospho-CoA => CoA. ATP + Dephospho-CoA <=> ADP + CoA (R00130, EC 2.7.1.24). Catalysed by dephospho-CoA kinase: coaE (CDHC02_1061).

[Pantothenate biosynthesis, valine/L-aspartate => pantothenate (module M00119, partly present)]
1) L-Valine <=> 3-Methyl-2-oxobutanoic acid. L-Valine + 2-Oxoglutarate <=> 3-Methyl-2-oxobutanoic acid + L-Glutamate (R01214, EC 2.6.1.42). Catalysed by branched-chain amino acid aminotransferase: ilvE (CDHC02_1520).
2) 3-Methyl-2-oxobutanoic acid => 2-Dehydropantoate. 5,10-Methylenetetrahydrofolate + 3-Methyl-2-oxobutanoic acid + H2O <=> Tetrahydrofolate + 2-Dehydropantoate (R01226, EC 2.1.2.11). Catalysed by 3-methyl-2-oxobutanoate hydroxymethyltransferase: panB (CDHC02_2222).
3) 2-Dehydropantoate <=> (R)-Pantoate. (R)-Pantoate + NADP+ <=> 2-Dehydropantoate + NADPH + H+ (R02472, EC 1.1.1.169). Catalysed by 2-dehydropantoate 2-reductase: CDHC02_0855.
4) New starting compound: L-Aspartate => beta-Alanine. Reaction R00489. No gene is listed for this step.
5) (R)-Pantoate + beta-Alanine => Pantothenate. ATP + (R)-Pantoate + beta-Alanine <=> AMP + Diphosphate + Pantothenate (R02473, EC 6.3.2.1). Catalysed by pantoate--beta-alanine ligase: panC1 (CDHC02_1879), panC2 (CDHC02_2221).

[Further reactions]
* CoA + Apo-[acyl-carrier protein] => Acyl-carrier protein + Adenosine 3',5'-bisphosphate. CoA + Apo-[acyl-carrier protein] <=> Adenosine 3',5'-bisphosphate + Acyl-carrier protein (R01625, EC 2.7.8.7). Catalysed by holo-[acyl-carrier protein] synthase: acpS (CDHC02_1750); enterobactin synthetase component D / holo-[acyl-carrier protein] synthase: pptA (CDHC02_1370).
* Acyl-carrier protein => Pantetheine 4'-phosphate + Apo-[acyl-carrier protein]. Acyl-carrier protein + H2O <=> Pantetheine 4'-phosphate + Apo-[acyl-carrier protein] (R01623, EC 3.1.4.14). Catalysed by [acyl-carrier-protein] phosphodiesterase: CDHC02_1371.
* Pyruvate => (S)-2-Acetolactate. (S)-2-Acetolactate + CO2 <=> 2 Pyruvate (R00226, EC 2.2.1.6). Catalysed by acetolactate synthase I/II/III large subunit: ilvB (CDHC02_1007); acetolactate synthase I/III small subunit: ilvN (CDHC02_1008).
* (S)-2-Acetolactate => (R)-2,3-Dihydroxy-3-methylbutanoate. (R)-2,3-Dihydroxy-3-methylbutanoate + NADP+ <=> (S)-2-Acetolactate + NADPH + H+ (R04439, EC 1.1.1.86). Catalysed by ketol-acid reductoisomerase: ilvC (CDHC02_1009).
* (R)-2,3-Dihydroxy-3-methylbutanoate => 3-Methyl-2-oxobutanoic acid. (R)-2,3-Dihydroxy-3-methylbutanoate <=> 3-Methyl-2-oxobutanoic acid + H2O (R04441, EC 4.2.1.9). Catalysed by dihydroxy-acid dehydratase: ilvD (CDHC02_1005).
* Pantetheine => Pantetheine 4'-phosphate. ATP + Pantetheine <=> ADP + Pantetheine 4'-phosphate (R02971, EC 2.7.1.33). Catalysed by type I pantothenate kinase: coaA.
* N-((R)-Pantothenoyl)-L-cysteine => (R)-4'-Phosphopantothenoyl-L-cysteine. ATP + N-((R)-Pantothenoyl)-L-cysteine <=> ADP + (R)-4'-Phosphopantothenoyl-L-cysteine (R04391, EC 2.7.1.33). Catalysed by type I pantothenate kinase: coaA.

[Other genes on the map]
* /: holo-[acyl-carrier protein] synthase [EC:6.3.2.14 2.7.8.7]

[Modules complete in this genome]
* Valine/isoleucine biosynthesis, pyruvate => valine / 2-oxobutanoate => isoleucine (M00019)
* Coenzyme A biosynthesis, pantothenate => CoA (M00120)
